Path2Models BMID000000141987: Zeatin biosynthesis
Organism: Acinetobacter calcoaceticus (strain PHEA-2)
1 reaction and 1 gene.
The model assigns no subsystems; reactions are grouped by the KEGG pathway of their KEGG reaction, so a group may be only a fragment of its pathway. Arrows are two-way because the pipeline did not curate directions.

- Dimethylallyl diphosphate + polynucleotide ⇌ diphosphate(3-) + tRNA containing 6-isopentenyladenosine in the intracellular. delta2-isopentenyl-diphosphate:tRNA isopentenyltransferase (EC 2.5.1.75, 2.5.1.8), encoded by miaA [BDGL_001600]. KEGG R01122.